One subsystem of 2702.478 (emmamglass/bacterialvaginosis_interactions), a genome-scale metabolic model of Gardnerella vaginalis: 5 reactions and 6 genes.
The model file names no subsystems; reactions are grouped by the subsystem or pathway that their identifiers have in BiGG, VMH, KEGG or MetaCyc, so a group may be only a fragment of its pathway.
The model names genes by KEGG entries, such as gvh:HMPREF9231_0845. These are probably homologs, not this organism's own genes.

1. 2-Hydroxybutyrate:NAD+ oxidoreductase, EC 1.1.1.27
   2-Hydroxybutyrate + NAD <=> 2-Oxobutyrate + NADH + H+  (cytosol)
   Genes: gvh:HMPREF9231_0845 or gvg:HMPREF0421_20527

2. 2-Oxobutanoate formate lyase, EC 2.3.1.-, 2.3.1.54
   CoA + 2-Oxobutyrate <=> Formate + Propionyl-CoA  (cytosol)
   Genes: gvg:HMPREF0421_20633

3. PTAALT-RXN, EC 2.3.1.-, 2.3.1.222, 2.3.1.8
   Phosphate + Propionyl-CoA <=> Propionyl phosphate + CoA  (cytosol)
   Genes: gvh:HMPREF9231_0975

4. ATP:propanoate phosphotransferase, EC 2.7.2.1, 2.7.2.15
   Propionate + ATP <=> ADP + Propionyl phosphate  (cytosol)
   Genes: gvh:HMPREF9231_0976

5. Propane-1,2-diol:NAD+ oxidoreductase, EC 1.1.1.77
   1,2-Propanediol + NAD <=> L-Lactaldehyde + NADH + H+  (cytosol)
   Genes: gvh:HMPREF9231_0868

Genes: gvh:HMPREF9231_0845, gvg:HMPREF0421_20527, gvh:HMPREF9231_0868, gvg:HMPREF0421_20633, gvh:HMPREF9231_0975, gvh:HMPREF9231_0976

Subsystem: Propanoate metabolism